One carbon pool by folate in Streptobacillus moniliformis DSM 12112
Subsystem of 519441.6 (emmamglass/PATHGENN), a genome-scale metabolic model of Streptobacillus moniliformis DSM 12112. It holds 11 reactions and 7 genes.
The model file names no subsystems; reactions are grouped by the subsystem or pathway that their identifiers have in BiGG, VMH, KEGG or MetaCyc, so a group may be only a fragment of its pathway.
Identifiers like smf:Smon_0375 are KEGG genes, often of other species, which seem to stand in for this genome's matching genes.

1. Methenyltetrahydrofolate Cyclohydrolase (rxn35246_c), EC 3.5.4.9
   H+ + 10-Formyltetrahydrofolate <=> 5-10-Methenyltetrahydrofolate + H2O  (cytosol)
   Genes: smf:Smon_0375

2. Methylenetetrahydrofolate Dehydrogenase (Nadp+) (rxn32777_c), EC 1.5.1.5
   NADPH + 5-10-Methenyltetrahydrofolate <=> 5-10-Methylenetetrahydrofolate + NADP  (cytosol)
   Genes: smf:Smon_0375

3. N2-Formyl-N1-(5-phospho-D-ribosyl)glycinamide formyltransferase (rxn35343_c), EC 2.1.2.2
   2 H+ + Tetrahydrofolate + N-Formyl-GAR <=> H2O + 5-10-Methenyltetrahydrofolate + GAR  (cytosol)
   Genes: smf:Smon_0052

4. 10-Formyltetrahydrofolate:L-methionyl-tRNA N-formyltransferase (rxn30128_c), EC 2.1.2.9
   L-Methionyl-tRNA + 10-Formyltetrahydrofolate <=> N-Formylmethionyl-tRNA + H+ + Tetrahydrofolate  (cytosol)
   Genes: smf:Smon_0373 or tmr:Tmar_0918

5. 5,6,7,8-Tetrahydrofolate:Nadp+ Oxidoreductase (rxn12649_c), EC 1.5.1.3
   Folate + 2 NADPH + 2 H+ <=> 2 NADP + Tetrahydrofolate  (cytosol)
   Genes: smf:Smon_0989

6. 5,6,7,8-tetrahydrofolate:NADP+ oxidoreductase (rxn30104_c), EC 1.5.1.3
   NADP + Tetrahydrofolate <=> NADPH + H+ + Dihydrofolate  (cytosol)
   Genes: smf:Smon_0989

7. Dihydrofolate:NAD+ oxidoreductase (rxn01601_c), EC 1.5.1.3
   Dihydrofolate + NAD <=> NADH + H+ + Folate  (cytosol)
   Genes: smf:Smon_0989

8. 5,6,7,8-Tetrahydrofolate:NAD+ oxidoreductase (rxn14120_c), EC 1.5.1.3
   2 NAD + Tetrahydrofolate <=> 2 NADH + 2 H+ + Folate  (cytosol)
   Genes: smf:Smon_0989

9. Dihydrofolate:NADP+ oxidoreductase (rxn01602_c), EC 1.5.1.3
   NADP + Dihydrofolate <=> NADPH + H+ + Folate  (cytosol)
   Genes: smf:Smon_0989

10. 5,6,7,8-Tetrahydrofolate:NAD+ oxidoreductase (rxn32434_c), EC 1.5.1.3
   NADH + H+ + Dihydrofolate <=> NAD + Tetrahydrofolate  (cytosol)
   Genes: smf:Smon_0989

11. Formate--Tetrahydrofolate Ligase (rxn31923_c), EC 6.3.4.3
   ATP + Formate + Tetrahydrofolate <=> ADP + Phosphate + 10-Formyltetrahydrofolate  (cytosol)
   Genes: asac:ATHSA_0965 or smf:Smon_0269